L-methionine biosynthesis I in Christensenella minuta
Subsystem of 626937.0 (lanl/friendlyNets), a genome-scale metabolic model of Christensenella minuta. It holds 3 reactions.
The model file names no subsystems; reactions are grouped by the subsystem or pathway that their identifiers have in BiGG, VMH, KEGG or MetaCyc, so a group may be only a fragment of its pathway.

reaction | equation | compartment | EC | gene rule | PMID
rxn42332_c0 | (2R)-2-azaniumyl-4-{[(2R)-2-azaniumyl-2-carboxylatoethyl]sulfanyl}butanoate → Homocysteine + Dehydroalanine | cytosol | - | - | -
rxn41492_c0 | Dehydroalanine → 2-iminiopropanoate | cytosol | - | - | -
rxn44493_c0 | H2O + 2-iminiopropanoate → NH3 + Pyruvate | cytosol | - | - | -